Pseudomonas_aeruginosa_T63266_SEED_model (liaochen1988/Source_code_for_Pseudomonas_Metabolomics_Paper): Chlorocyclohexane and chlorobenzene degradation
Organism: Pseudomonas aeruginosa
6 reactions and 5 genes.
The model file names no subsystems; reactions are grouped by the subsystem or pathway that their identifiers have in BiGG, VMH, KEGG or MetaCyc, so a group may be only a fragment of its pathway.

1. catechol:oxygen 1,2-oxidoreductase, EC 1.13.11.1
   O2 + 3,4,6-Trichlorocatechol <=> 2 H+ + 2,3,5-Trichloro-cis,cis-muconate  (cytosol_0)
   Genes: fig|287.6635.peg.2668

2. cis 2 Chloro 4 carboxymethylenebut 2 en 1 4 olide cis trans isomerase, EC 5.2.1.10
   cis-2-Chlorodienelactone <=> trans-2-Chlorodienelactone  (cytosol_0)
   Genes: fig|287.6635.peg.3232 or fig|287.6635.peg.2702

3. 2,4-dichlorophenol,NADPH:oxygen oxidoreductase(6-hydroxylating), EC 1.14.13.20
   NADPH + O2 + H+ + 2,4-Dichlorophenol <=> H2O + NADP + 3,5-Dichlorocatechol  (cytosol_0)
   Genes: fig|287.6635.peg.3133 or fig|287.6635.peg.3736

4. 4 chlorophenol NADPH oxygen oxidoreductase 6 hydroxylating, EC 1.14.13.-, 1.14.13.20, 1.14.13.7
   NADPH + O2 + H+ + p-Chlorophenol <=> H2O + NADP + 4-Chlorocatechol  (cytosol_0)
   Genes: fig|287.6635.peg.3736 or fig|287.6635.peg.3133

5. rxn02969, EC 1.13.11.1
   O2 + 4-Chlorocatechol <=> 2 H+ + 3-Chloro-cis,cis-muconate  (cytosol_0)
   Genes: fig|287.6635.peg.2668

6. catechol:oxygen 1,2-oxidoreductase, EC 1.13.11.1
   O2 + 3-Chlorocatechol <=> 2 H+ + 2-Chloro-cis,cis-muconate  (cytosol_0)
   Genes: fig|287.6635.peg.2668